A KEGG organism pathway
Organism: Flavobacterium dauae (Prokaryotes > Bacteria > Bacteroidota > Flavobacterium)
Genes are placed on KEGG's reference pathway by orthology. The organism may not use every step.

## Reaction sequence 1
Step 1: Acetyl-[acyl-carrier protein] + Malonyl-[acyl-carrier protein] => Acetoacetyl-[acp]. Acetyl-[acyl-carrier protein] + Malonyl-[acyl-carrier protein] <=> Acetoacetyl-[acp] + CO2 + Acyl-carrier protein (R04355, EC 2.3.1.179, 2.3.1.41). Catalysed by 3-oxoacyl-[acyl-carrier-protein] synthase I: NU10_00030, NU10_00090, NU10_00105; 3-oxoacyl-[acyl-carrier-protein] synthase II: fabF (NU10_01460).
Step 2: Acetoacetyl-[acp] => (3R)-3-Hydroxybutanoyl-[acyl-carrier protein]. (3R)-3-Hydroxybutanoyl-[acyl-carrier protein] + NADP+ <=> Acetoacetyl-[acp] + NADPH + H+ (R04533, EC 1.1.1.100). Catalysed by 3-oxoacyl-[acyl-carrier protein] reductase: fabG (NU10_00025), fabG (NU10_05665).
Step 3: (3R)-3-Hydroxybutanoyl-[acyl-carrier protein] => But-2-enoyl-[acyl-carrier protein]. (3R)-3-Hydroxybutanoyl-[acyl-carrier protein] <=> But-2-enoyl-[acyl-carrier protein] + H2O (R04428, EC 4.2.1.59). Catalysed by 3-hydroxyacyl-[acyl-carrier-protein] dehydratase: NU10_00150; UDP-3-O-[3-hydroxymyristoyl] N-acetylglucosamine deacetylase / 3-hydroxyacyl-[acyl-carrier-protein] dehydratase: NU10_05740.
Step 4: But-2-enoyl-[acyl-carrier protein] => Butyryl-[acp]. Butyryl-[acp] + NAD+ <=> But-2-enoyl-[acyl-carrier protein] + NADH + H+ (R04429, EC 1.3.1.9). Catalysed by enoyl-[acyl-carrier protein] reductase / trans-2-enoyl-CoA reductase (NAD+): NU10_08320; enoyl-[acyl-carrier protein] reductase II: NU10_08915.
Step 5: Butyryl-[acp] + Malonyl-[acyl-carrier protein] => 3-Oxohexanoyl-[acp]. Butyryl-[acp] + Malonyl-[acyl-carrier protein] <=> 3-Oxohexanoyl-[acp] + CO2 + Acyl-carrier protein (R04952, EC 2.3.1.179, 2.3.1.41). Catalysed by 3-oxoacyl-[acyl-carrier-protein] synthase I: NU10_00030, NU10_00090, NU10_00105; 3-oxoacyl-[acyl-carrier-protein] synthase II: fabF.
Step 6: 3-Oxohexanoyl-[acp] => (3R)-3-Hydroxyhexanoyl-[acyl-carrier protein]. (3R)-3-Hydroxyhexanoyl-[acyl-carrier protein] + NADP+ <=> 3-Oxohexanoyl-[acp] + NADPH + H+ (R04953, EC 1.1.1.100). Catalysed by 3-oxoacyl-[acyl-carrier protein] reductase: fabG.
Step 7: (3R)-3-Hydroxyhexanoyl-[acyl-carrier protein] => trans-Hex-2-enoyl-[acp]. (3R)-3-Hydroxyhexanoyl-[acyl-carrier protein] <=> trans-Hex-2-enoyl-[acp] + H2O (R04954, EC 4.2.1.59). Catalysed by 3-hydroxyacyl-[acyl-carrier-protein] dehydratase: NU10_00150; UDP-3-O-[3-hydroxymyristoyl] N-acetylglucosamine deacetylase / 3-hydroxyacyl-[acyl-carrier-protein] dehydratase: NU10_05740.
Step 8: trans-Hex-2-enoyl-[acp] => Hexanoyl-[acp]. Hexanoyl-[acp] + NAD+ <=> trans-Hex-2-enoyl-[acp] + NADH + H+ (R04955, EC 1.3.1.9). Catalysed by enoyl-[acyl-carrier protein] reductase / trans-2-enoyl-CoA reductase (NAD+): NU10_08320; enoyl-[acyl-carrier protein] reductase II: NU10_08915.
Step 9: Hexanoyl-[acp] + Malonyl-[acyl-carrier protein] => 3-Oxooctanoyl-[acp]. Hexanoyl-[acp] + Malonyl-[acyl-carrier protein] <=> 3-Oxooctanoyl-[acp] + CO2 + Acyl-carrier protein (R04957, EC 2.3.1.179, 2.3.1.41). Catalysed by 3-oxoacyl-[acyl-carrier-protein] synthase I: NU10_00030, NU10_00090, NU10_00105; 3-oxoacyl-[acyl-carrier-protein] synthase II: fabF.
Step 10: 3-Oxooctanoyl-[acp] => (3R)-3-Hydroxyoctanoyl-[acyl-carrier protein]. (3R)-3-Hydroxyoctanoyl-[acyl-carrier protein] + NADP+ <=> 3-Oxooctanoyl-[acp] + NADPH + H+ (R04536, EC 1.1.1.100). Catalysed by 3-oxoacyl-[acyl-carrier protein] reductase: fabG.
Step 11: (3R)-3-Hydroxyoctanoyl-[acyl-carrier protein] => trans-Oct-2-enoyl-[acp]. (3R)-3-Hydroxyoctanoyl-[acyl-carrier protein] <=> trans-Oct-2-enoyl-[acp] + H2O (R04537, EC 4.2.1.59). Catalysed by 3-hydroxyacyl-[acyl-carrier-protein] dehydratase: NU10_00150; UDP-3-O-[3-hydroxymyristoyl] N-acetylglucosamine deacetylase / 3-hydroxyacyl-[acyl-carrier-protein] dehydratase: NU10_05740.
Step 12: trans-Oct-2-enoyl-[acp] => Octanoyl-[acp]. Octanoyl-[acp] + NAD+ <=> trans-Oct-2-enoyl-[acp] + NADH + H+ (R04958, EC 1.3.1.9). Catalysed by enoyl-[acyl-carrier protein] reductase / trans-2-enoyl-CoA reductase (NAD+): NU10_08320; enoyl-[acyl-carrier protein] reductase II: NU10_08915.
Step 13: Octanoyl-[acp] + Malonyl-[acyl-carrier protein] => 3-Oxodecanoyl-[acp]. Octanoyl-[acp] + Malonyl-[acyl-carrier protein] <=> 3-Oxodecanoyl-[acp] + CO2 + Acyl-carrier protein (R04960, EC 2.3.1.179, 2.3.1.41). Catalysed by 3-oxoacyl-[acyl-carrier-protein] synthase I: NU10_00030, NU10_00090, NU10_00105; 3-oxoacyl-[acyl-carrier-protein] synthase II: fabF.
Step 14: 3-Oxodecanoyl-[acp] => (3R)-3-Hydroxydecanoyl-[acyl-carrier protein]. (3R)-3-Hydroxydecanoyl-[acyl-carrier protein] + NADP+ <=> 3-Oxodecanoyl-[acp] + NADPH (R04534, EC 1.1.1.100). Catalysed by 3-oxoacyl-[acyl-carrier protein] reductase: fabG.
Step 15: (3R)-3-Hydroxydecanoyl-[acyl-carrier protein] => trans-Dec-2-enoyl-[acp]. (3R)-3-Hydroxydecanoyl-[acyl-carrier protein] <=> trans-Dec-2-enoyl-[acp] + H2O (R04535, EC 4.2.1.59). Catalysed by 3-hydroxyacyl-[acyl-carrier-protein] dehydratase: NU10_00150; UDP-3-O-[3-hydroxymyristoyl] N-acetylglucosamine deacetylase / 3-hydroxyacyl-[acyl-carrier-protein] dehydratase: NU10_05740.
Step 16: trans-Dec-2-enoyl-[acp] => Decanoyl-[acp]. Decanoyl-[acp] + NAD+ <=> trans-Dec-2-enoyl-[acp] + NADH + H+ (R04961, EC 1.3.1.9). Catalysed by enoyl-[acyl-carrier protein] reductase / trans-2-enoyl-CoA reductase (NAD+): NU10_08320; enoyl-[acyl-carrier protein] reductase II: NU10_08915.
Step 17: Decanoyl-[acp] + Malonyl-[acyl-carrier protein] => 3-Oxododecanoyl-[acp]. Decanoyl-[acp] + Malonyl-[acyl-carrier protein] <=> 3-Oxododecanoyl-[acp] + CO2 + Acyl-carrier protein (R04963, EC 2.3.1.179, 2.3.1.41). Catalysed by 3-oxoacyl-[acyl-carrier-protein] synthase I: NU10_00030, NU10_00090, NU10_00105; 3-oxoacyl-[acyl-carrier-protein] synthase II: fabF.
Step 18: 3-Oxododecanoyl-[acp] => (3R)-3-Hydroxydodecanoyl-[acyl-carrier protein]. (3R)-3-Hydroxydodecanoyl-[acyl-carrier protein] + NADP+ <=> 3-Oxododecanoyl-[acp] + NADPH + H+ (R04964, EC 1.1.1.100). Catalysed by 3-oxoacyl-[acyl-carrier protein] reductase: fabG.
Step 19: (3R)-3-Hydroxydodecanoyl-[acyl-carrier protein] => trans-Dodec-2-enoyl-[acp]. (3R)-3-Hydroxydodecanoyl-[acyl-carrier protein] <=> trans-Dodec-2-enoyl-[acp] + H2O (R04965, EC 4.2.1.59). Catalysed by 3-hydroxyacyl-[acyl-carrier-protein] dehydratase: NU10_00150; UDP-3-O-[3-hydroxymyristoyl] N-acetylglucosamine deacetylase / 3-hydroxyacyl-[acyl-carrier-protein] dehydratase: NU10_05740.
Step 20: trans-Dodec-2-enoyl-[acp] => Dodecanoyl-[acyl-carrier protein]. Dodecanoyl-[acyl-carrier protein] + NAD+ <=> trans-Dodec-2-enoyl-[acp] + NADH + H+ (R04724, EC 1.3.1.9). Catalysed by enoyl-[acyl-carrier protein] reductase / trans-2-enoyl-CoA reductase (NAD+): NU10_08320; enoyl-[acyl-carrier protein] reductase II: NU10_08915.
Step 21: Dodecanoyl-[acyl-carrier protein] + Malonyl-[acyl-carrier protein] => 3-Oxotetradecanoyl-[acp]. Dodecanoyl-[acyl-carrier protein] + Malonyl-[acyl-carrier protein] <=> 3-Oxotetradecanoyl-[acp] + CO2 + Acyl-carrier protein (R04726, EC 2.3.1.179, 2.3.1.41). Catalysed by 3-oxoacyl-[acyl-carrier-protein] synthase I: NU10_00030, NU10_00090, NU10_00105; 3-oxoacyl-[acyl-carrier-protein] synthase II: fabF.
Step 22: 3-Oxotetradecanoyl-[acp] => (3R)-3-Hydroxytetradecanoyl-[acyl-carrier protein]. (3R)-3-Hydroxytetradecanoyl-[acyl-carrier protein] + NADP+ <=> 3-Oxotetradecanoyl-[acp] + NADPH + H+ (R04566, EC 1.1.1.100). Catalysed by 3-oxoacyl-[acyl-carrier protein] reductase: fabG.
Step 23: (3R)-3-Hydroxytetradecanoyl-[acyl-carrier protein] => trans-Tetradec-2-enoyl-[acp]. (3R)-3-Hydroxytetradecanoyl-[acyl-carrier protein] <=> trans-Tetradec-2-enoyl-[acp] + H2O (R04568, EC 4.2.1.59). Catalysed by 3-hydroxyacyl-[acyl-carrier-protein] dehydratase: NU10_00150; UDP-3-O-[3-hydroxymyristoyl] N-acetylglucosamine deacetylase / 3-hydroxyacyl-[acyl-carrier-protein] dehydratase: NU10_05740.
Step 24: trans-Tetradec-2-enoyl-[acp] => Tetradecanoyl-[acp]. Tetradecanoyl-[acp] + NAD+ <=> trans-Tetradec-2-enoyl-[acp] + NADH + H+ (R04966, EC 1.3.1.9). Catalysed by enoyl-[acyl-carrier protein] reductase / trans-2-enoyl-CoA reductase (NAD+): NU10_08320; enoyl-[acyl-carrier protein] reductase II: NU10_08915.
Step 25: Tetradecanoyl-[acp] + Malonyl-[acyl-carrier protein] => 3-Oxohexadecanoyl-[acp]. Tetradecanoyl-[acp] + Malonyl-[acyl-carrier protein] <=> 3-Oxohexadecanoyl-[acp] + CO2 + Acyl-carrier protein (R04968, EC 2.3.1.179, 2.3.1.41). Catalysed by 3-oxoacyl-[acyl-carrier-protein] synthase I: NU10_00030, NU10_00090, NU10_00105; 3-oxoacyl-[acyl-carrier-protein] synthase II: fabF.
Step 26: 3-Oxohexadecanoyl-[acp] => (3R)-3-Hydroxypalmitoyl-[acyl-carrier protein]. (3R)-3-Hydroxypalmitoyl-[acyl-carrier protein] + NADP+ <=> 3-Oxohexadecanoyl-[acp] + NADPH + H+ (R04543, EC 1.1.1.100). Catalysed by 3-oxoacyl-[acyl-carrier protein] reductase: fabG.
Step 27: (3R)-3-Hydroxypalmitoyl-[acyl-carrier protein] => trans-Hexadec-2-enoyl-[acp]. (3R)-3-Hydroxypalmitoyl-[acyl-carrier protein] <=> trans-Hexadec-2-enoyl-[acp] + H2O (R04544, EC 4.2.1.59). Catalysed by 3-hydroxyacyl-[acyl-carrier-protein] dehydratase: NU10_00150; UDP-3-O-[3-hydroxymyristoyl] N-acetylglucosamine deacetylase / 3-hydroxyacyl-[acyl-carrier-protein] dehydratase: NU10_05740.
Step 28: trans-Hexadec-2-enoyl-[acp] => Hexadecanoyl-[acp]. Hexadecanoyl-[acp] + NAD+ <=> trans-Hexadec-2-enoyl-[acp] + NADH + H+ (R04969, EC 1.3.1.9). Catalysed by enoyl-[acyl-carrier protein] reductase / trans-2-enoyl-CoA reductase (NAD+): NU10_08320; enoyl-[acyl-carrier protein] reductase II: NU10_08915.

## Reaction sequence 2 (genes listed for only part of it)
Step 1: Acetyl-CoA => Malonyl-CoA. ATP + Acetyl-CoA + HCO3- <=> ADP + Orthophosphate + Malonyl-CoA (R00742, EC 6.4.1.2). Catalysed by acetyl-CoA carboxylase, biotin carboxylase subunit: accC (NU10_01170), accC (NU10_10550); acetyl-CoA carboxylase carboxyl transferase subunit alpha: NU10_06235; acetyl-CoA carboxylase carboxyl transferase subunit beta: accD (NU10_09855); acetyl-CoA carboxylase biotin carboxyl carrier protein: accB (NU10_10545).
Step 2: Malonyl-CoA => Malonyl-[acyl-carrier protein]. Malonyl-CoA + Acyl-carrier protein <=> CoA + Malonyl-[acyl-carrier protein] (R01626, EC 2.3.1.39). Catalysed by [acyl-carrier-protein] S-malonyltransferase: fabD (NU10_09815).
Step 3: From the substrate of step 1: Acetyl-CoA => Acetyl-[acyl-carrier protein]. Reaction R01624. No gene is listed for this step.
Step 4: Acetyl-[acyl-carrier protein] + Malonyl-[acyl-carrier protein] => Acetoacetyl-[acp]. Reaction R04355 (NU10_00030, NU10_00090, NU10_00105, fabF), as in step 1 of reaction sequence 1.
Alternative to steps 3-4: Acetyl-CoA + Malonyl-[acyl-carrier protein] => Acetoacetyl-[acp]. Acetyl-CoA + Malonyl-[acyl-carrier protein] <=> Acetoacetyl-[acp] + CoA + CO2 (R10707, EC 2.3.1.180). Catalysed by 3-oxoacyl-[acyl-carrier-protein] synthase III: NU10_00050, NU10_09620, NU10_10540, NU10_13905.

## Further reactions
(S)-3-Hydroxyhexadecanoyl-CoA <=> 3-Oxopalmitoyl-CoA. (S)-3-Hydroxyhexadecanoyl-CoA + NAD+ <=> 3-Oxopalmitoyl-CoA + NADH + H+ (R04737, EC 1.1.1.35). Catalysed by 3-hydroxyacyl-CoA dehydrogenase: NU10_07780.
3-Oxopalmitoyl-CoA <=> Tetradecanoyl-CoA + Acetyl-CoA. Tetradecanoyl-CoA + Acetyl-CoA <=> CoA + 3-Oxopalmitoyl-CoA (R03991, EC 2.3.1.16). Catalysed by acetyl-CoA acyltransferase: NU10_07790.
(S)-3-Hydroxytetradecanoyl-CoA <=> 3-Oxotetradecanoyl-CoA. (S)-3-Hydroxytetradecanoyl-CoA + NAD+ <=> 3-Oxotetradecanoyl-CoA + NADH (R04739, EC 1.1.1.35). Catalysed by 3-hydroxyacyl-CoA dehydrogenase: NU10_07780.
3-Oxotetradecanoyl-CoA <=> Lauroyl-CoA + Acetyl-CoA. Lauroyl-CoA + Acetyl-CoA <=> CoA + 3-Oxotetradecanoyl-CoA (R03858, EC 2.3.1.16). Catalysed by acetyl-CoA acyltransferase: NU10_07790.
(S)-3-Hydroxydodecanoyl-CoA <=> 3-Oxododecanoyl-CoA. (S)-3-Hydroxydodecanoyl-CoA + NAD+ <=> 3-Oxododecanoyl-CoA + NADH + H+ (R04741, EC 1.1.1.35). Catalysed by 3-hydroxyacyl-CoA dehydrogenase: NU10_07780.
3-Oxododecanoyl-CoA <=> Decanoyl-CoA + Acetyl-CoA. Decanoyl-CoA + Acetyl-CoA <=> CoA + 3-Oxododecanoyl-CoA (R04742, EC 2.3.1.16). Catalysed by acetyl-CoA acyltransferase: NU10_07790.
(S)-Hydroxydecanoyl-CoA <=> 3-Oxodecanoyl-CoA. (S)-Hydroxydecanoyl-CoA + NAD+ <=> 3-Oxodecanoyl-CoA + NADH + H+ (R04743, EC 1.1.1.35). Catalysed by 3-hydroxyacyl-CoA dehydrogenase: NU10_07780.
3-Oxodecanoyl-CoA <=> Octanoyl-CoA + Acetyl-CoA. Octanoyl-CoA + Acetyl-CoA <=> CoA + 3-Oxodecanoyl-CoA (R03778, EC 2.3.1.16). Catalysed by acetyl-CoA acyltransferase: NU10_07790.
(S)-3-Hydroxyoctanoyl-CoA <=> 3-Oxooctanoyl-CoA. (S)-3-Hydroxyoctanoyl-CoA + NAD+ <=> 3-Oxooctanoyl-CoA + NADH + H+ (R04745, EC 1.1.1.35). Catalysed by 3-hydroxyacyl-CoA dehydrogenase: NU10_07780.
3-Oxooctanoyl-CoA <=> Hexanoyl-CoA + Acetyl-CoA. Hexanoyl-CoA + Acetyl-CoA <=> CoA + 3-Oxooctanoyl-CoA (R04747, EC 2.3.1.16). Catalysed by acetyl-CoA acyltransferase: NU10_07790.
(S)-Hydroxyhexanoyl-CoA <=> 3-Oxohexanoyl-CoA. (S)-Hydroxyhexanoyl-CoA + NAD+ <=> 3-Oxohexanoyl-CoA + NADH + H+ (R04748, EC 1.1.1.35). Catalysed by 3-hydroxyacyl-CoA dehydrogenase: NU10_07780.
3-Oxohexanoyl-CoA <=> Butanoyl-CoA + Acetyl-CoA. Acetyl-CoA + Butanoyl-CoA <=> CoA + 3-Oxohexanoyl-CoA (R01177, EC 2.3.1.16, 2.3.1.9). Catalysed by acetyl-CoA C-acetyltransferase: NU10_08090; acetyl-CoA acyltransferase: NU10_07790.
(S)-3-Hydroxybutanoyl-CoA <=> Acetoacetyl-CoA. (S)-3-Hydroxybutanoyl-CoA + NAD+ <=> Acetoacetyl-CoA + NADH + H+ (R01975, EC 1.1.1.35). Catalysed by 3-hydroxyacyl-CoA dehydrogenase: NU10_07780.
Acetoacetyl-CoA <=> Acetyl-CoA. 2 Acetyl-CoA <=> CoA + Acetoacetyl-CoA (R00238, EC 2.3.1.16, 2.3.1.9). Catalysed by acetyl-CoA C-acetyltransferase: NU10_08090; acetyl-CoA acyltransferase: NU10_07790.
Hexadecanoic acid => Palmitoyl-CoA. ATP + Hexadecanoic acid + CoA <=> AMP + Palmitoyl-CoA + Diphosphate (R01280, EC 6.2.1.3). Catalysed by long-chain-fatty-acid---CoA ligase: NU10_07765.
Hexadecanoyl-[acp] => 3-Oxostearoyl-[acp]. Hexadecanoyl-[acp] + Malonyl-[acyl-carrier protein] <=> 3-Oxostearoyl-[acp] + Acyl-carrier protein + CO2 (R07762, EC 2.3.1.179, 2.3.1.41). Catalysed by 3-oxoacyl-[acyl-carrier-protein] synthase I: NU10_00030, NU10_00090, NU10_00105; 3-oxoacyl-[acyl-carrier-protein] synthase II: fabF.
3-Oxostearoyl-[acp] => (3R)-3-Hydroxyoctadecanoyl-[acyl-carrier protein]. 3-Oxostearoyl-[acp] + NADPH + H+ <=> (3R)-3-Hydroxyoctadecanoyl-[acyl-carrier protein] + NADP+ (R07763, EC 1.1.1.100). Catalysed by 3-oxoacyl-[acyl-carrier protein] reductase: fabG.
(3R)-3-Hydroxyoctadecanoyl-[acyl-carrier protein] => (2E)-Octadecenoyl-[acp]. (3R)-3-Hydroxyoctadecanoyl-[acyl-carrier protein] <=> (2E)-Octadecenoyl-[acp] + H2O (R07764, EC 2.3.1.-, 4.2.1.-). Catalysed by 3-hydroxyacyl-[acyl-carrier-protein] dehydratase: NU10_00150.
(2E)-Octadecenoyl-[acp] => Octadecanoyl-[acyl-carrier protein]. (2E)-Octadecenoyl-[acp] + NADH + H+ <=> Octadecanoyl-[acyl-carrier protein] + NAD+ (R07765, EC 1.3.1.9). Catalysed by enoyl-[acyl-carrier protein] reductase II: NU10_08915.
Links Octadecanoyl-[acyl-carrier protein] and Oleoyl-[acyl-carrier protein]. Octadecanoyl-[acyl-carrier protein] + 2 Reduced ferredoxin + Oxygen + 2 H+ <=> Oleoyl-[acyl-carrier protein] + 2 Oxidized ferredoxin + 2 H2O (R03370, EC 1.14.19.2). Catalysed by acyl-[acyl-carrier protein] desaturase: NU10_10800.

Name of this pathway: Fatty acid metabolism - Flavobacterium dauae
KEGG pathway fda01212
Class: Pathway map

## Modules complete in this genome
beta-Oxidation, acyl-CoA synthesis (M00086)
Fatty acid biosynthesis, initiation (M00082)
Fatty acid biosynthesis, elongation (M00083)
